A KEGG organism pathway
Organism: Chlamydia trachomatis D/SotonD5 (Prokaryotes > Bacteria > Chlamydiota > Chlamydia)
The steps and any description are KEGG's general ones. This genome's genes are matched to them by orthology.

Genes:
- SOTOND5_00764: type III secretion system protein [K02409]
- SOTOND5_00763: hypothetical protein [K02411]
- SOTOND5_00762: type III secretion system ATPase [K02412; EC 7.4.2.8]
- SOTOND5_00712: type III secretion system protein [K02417]
- SOTOND5_00063: type III secretion system protein [K02400]
- SOTOND5_00651: RNA polymerase sigma factor [K03086]
- SOTOND5_00645: RNA polymerase factor sigma-54 [K03092]
- SOTOND5_00064: RNA polymerase sigma factor sigma-28 [K02405]

This pathway is Flagellar assembly - Chlamydia trachomatis D/SotonD5.
KEGG pathway ctro02040
Class: Cellular Processes > Cell motility
